Methanothermobacter_A_sp_ (MetabioinfomicsLab/Sanguineti_2025_code): map00950
Organism: an organism or community that the file does not name
10 reactions and 4 genes.

- 2-Oxoglutarate + L-Aspartate ⇌ Oxaloacetate + L-Glutamate in the cytosol. L-Aspartate:2-oxoglutarate aminotransferase (EC 2.6.1.1), encoded by mca_mca_bin_63425_contig_180027_48_1082. KEGG R00355; MetaNetX MNXR96079.
- 2-Oxoglutarate + L-Phenylalanine ⇌ L-Glutamate + Phenylpyruvate in the cytosol. L-Phenylalanine:2-oxoglutarate aminotransferase (EC 2.6.1.1), encoded by mca_mca_bin_63425_contig_11474_1425_334 or mca_mca_bin_63425_contig_180027_48_1082. MetaNetX MNXR102631.
- 2-Oxoglutarate + L-Tyrosine ⇌ L-Glutamate + p-hydroxyphenylpyruvate in the cytosol. L-Tyrosine:2-oxoglutarate aminotransferase (EC 2.6.1.1), encoded by mca_mca_bin_63425_contig_11474_1425_334 or mca_mca_bin_63425_contig_180027_48_1082. KEGG R00734; MetaNetX MNXR105000.
- 2-Oxoglutarate + L-Cysteine ⇌ L-Glutamate + Mercaptopyruvate in the cytosol. L-Cysteine:2-oxoglutarate aminotransferase (EC 2.6.1.1), encoded by mca_mca_bin_63425_contig_180027_48_1082. KEGG R00895, R00896; MetaNetX MNXR96990.
- 2-Oxoglutarate + L-Cysteate ⇌ L-Glutamate + 3-Sulfopyruvate in the cytosol. L-Cysteate:2-oxoglutarate aminotransferase (EC 2.6.1.1), encoded by mca_mca_bin_63425_contig_180027_48_1082. KEGG R02433; MetaNetX MNXR95161.
- 2-Oxoglutarate + 3-Sulfinoalanine ⇌ L-Glutamate + 3-Sulfinopyruvate in the cytosol. 3-Sulfino-L-alanine:2-oxoglutarate aminotransferase (EC 2.6.1.1), encoded by mca_mca_bin_63425_contig_180027_48_1082. KEGG R02619; MetaNetX MNXR107620.
- L-Glutamate + 4-methylthio 2-oxobutyrate ⇌ L-Methionine + 2-Oxoglutarate in the cytosol. 2-keto-4-methylthiobutyrate transamination (EC 2.6.1.57), encoded by mca_mca_bin_63425_contig_11474_1425_334 or mca_mca_bin_63425_contig_180027_3_1082. KEGG R07396; MetaNetX MNXR95923.
- 2-Oxoglutarate + (2S,4R)-2-amino-4-hydroxypentanedioate ⇌ L-Glutamate + (2R)-2-hydroxy-4-oxopentanedioate in the cytosol. L-erythro-4-Hydroxyglutamate:2-oxoglutarate aminotransferase (EC 2.6.1.1), encoded by mca_mca_bin_63425_contig_180027_48_1082.
- Oxaloacetate + Pretyrosine ⇌ L-Aspartate + Prephenate in the cytosol. L-arogenate:2-oxoglutarate aminotransferase (EC 2.6.1.57), encoded by mca_mca_bin_63425_contig_11474_1425_334 or mca_mca_bin_63425_contig_180027_3_1082. KEGG R01731; MetaNetX MNXR107146.
- H2O + O2 + L-Aspartate → H2O2 + NH3 + Oxaloacetate in the cytosol. L-Aspartic acid:oxygen oxidoreductase (deaminating) (EC 1.4.3.16), encoded by mca_mca_bin_63425_contig_74482_1462_41. KEGG R00357; MetaNetX MNXR96088.